C_acetobutylicum (DriesClose/Validation-PaRMMoSaHN): (5Z)-dodecenoate biosynthesis I
Organism: an organism or community that the file does not name
57 reactions and 10 genes.

reaction | equation | compartment | EC | gene rule | PMID
Dodecanoyl-[acyl-carrier protein]:malonyl-CoA C-acyltransferase(decarboxylating, oxoacyl- and enoyl-reducing) | H+ + NADH + (2E)-Dodecenoyl-[acp] -> NAD + Dodecanoyl-ACP | cytosol | 1.3.1.9 | BCPNCO_02550 or BCPNCO_18240 or BCPNCO_18245 | -
dodecanoyl-[acyl-carrier-protein]:malonyl-[acyl-carrier-protein] C-acyltransferase (decarboxylating) | H+ + Dodecanoyl-ACP + Malonyl-acyl-carrierprotein- -> CO2 + 3-oxotetradecanoyl-acp + ACP | cytosol | 2.3.1.179, 2.3.1.41 | BCPNCO_10345 or BCPNCO_18235 or BCPNCO_18240 or BCPNCO_18245 or BCPNCO_18260 or BCPNCO_19560 | -
(3R)-3-Hydroxytetradecanoyl-[acyl-carrier-protein]:NADP+ oxidoreductase | NADP + HMA <-> H+ + NADPH + 3-oxotetradecanoyl-acp | cytosol | 2.3.1.85, 2.3.1.86 | BCPNCO_02035 or BCPNCO_13265 or BCPNCO_18240 or BCPNCO_18245 | -
(3R)-3-Hydroxybutanoyl-[acyl-carrier-protein] hydro-lyase | (R)-3-Hydroxybutanoyl-[acyl-carrier protein] -> H2O + But-2-enoyl-[acyl-carrier protein] | cytosol | 4.2.1.59, 4.2.1.58, 4.2.1.60, 4.2.1.61 | BCPNCO_18225 | -
Butyryl-[acyl-carrier protein]:malonyl-CoA C-acyltransferase(decarboxylating, oxoacyl- and enoyl-reducing) | H+ + NADH + But-2-enoyl-[acyl-carrier protein] -> NAD + Butyryl-ACP | cytosol | 1.3.1.9 | BCPNCO_02550 or BCPNCO_18240 or BCPNCO_18245 | -
butyryl-[acyl-carrier protein]:malonyl-[acyl-carrier-protein] C-acyltransferase (decarboxylating) | H+ + Butyryl-ACP + Malonyl-acyl-carrierprotein- -> CO2 + 3-Oxohexanoyl-[acp] + ACP | cytosol | 2.3.1.179, 2.3.1.41 | BCPNCO_10345 or BCPNCO_18235 or BCPNCO_18240 or BCPNCO_18245 or BCPNCO_18260 or BCPNCO_19560 | -
(3R)-3-Hydroxyhexanoyl-[acyl-carrier-protein]:NADP+ oxidoreductase | NADP + D-3-Hydroxyhexanoyl-[acp] <-> H+ + NADPH + 3-Oxohexanoyl-[acp] | cytosol | 2.3.1.85, 2.3.1.86 | BCPNCO_02035 or BCPNCO_13265 or BCPNCO_18240 or BCPNCO_18245 | -
3-hydroxyacyl-[acyl-carrier-protein] dehydratase (n-C4:0) | (R)-3-Hydroxyacyl-[acyl-carrier protein] <-> H2O + But-2-enoyl-[acyl-carrier protein] | cytosol | 4.2.1.59, 4.2.1.58, 4.2.1.60, 4.2.1.61 | BCPNCO_18225 | -
(3R)-3-Hydroxybutanoyl-[acyl-carrier-protein] hydro-lyase | D-3-Hydroxyhexanoyl-[acp] <-> H2O + (2E)-Hexenoyl-[acp] | cytosol | 2.3.1.85, 2.3.1.86 | BCPNCO_18225 or BCPNCO_18240 or BCPNCO_18245 | -
Hexanoyl-[acyl-carrier protein]:malonyl-CoA C-acyltransferase(decarboxylating, oxoacyl- and enoyl-reducing) | H+ + NADH + (2E)-Hexenoyl-[acp] -> NAD + Hexanoyl-ACP | cytosol | 1.3.1.9 | BCPNCO_02550 or BCPNCO_18240 or BCPNCO_18245 | -
hexanoyl-[acyl-carrier protein]:malonyl-[acyl-carrier-protein] C-acyltransferase (decarboxylating) | H+ + Hexanoyl-ACP + Malonyl-acyl-carrierprotein- -> CO2 + 3-oxooctanoyl-acp + ACP | cytosol | 2.3.1.179, 2.3.1.41 | BCPNCO_10345 or BCPNCO_18235 or BCPNCO_18240 or BCPNCO_18245 or BCPNCO_18260 or BCPNCO_19560 | -
(3R)-3-Hydroxyoctanoyl-[acyl-carrier-protein]:NADP+ oxidoreductase | NADP + (R)-3-Hydroxyoctanoyl-[acyl-carrier protein] <-> H+ + NADPH + 3-oxooctanoyl-acp | cytosol | 2.3.1.85, 2.3.1.86 | BCPNCO_02035 or BCPNCO_13265 or BCPNCO_18240 or BCPNCO_18245 | -
(3R)-3-Hydroxypalmitoyl-[acyl-carrier-protein] hydro-lyase | R-3-hydroxypalmitoyl-acyl-carrierprotein- <-> H2O + (2E)-Hexadecenoyl-[acp] | cytosol | 2.3.1.85, 2.3.1.86 | BCPNCO_18225 or BCPNCO_18240 or BCPNCO_18245 | -
Hexadecanoyl-[acyl-carrier protein]:malonyl-CoA C-acyltransferase(decarboxylating, oxoacyl- and enoyl-reducing) | H+ + NADH + (2E)-Hexadecenoyl-[acp] -> NAD + hexadecanoyl-acp | cytosol | 1.3.1.9 | BCPNCO_02550 or BCPNCO_18240 or BCPNCO_18245 | -
trans hexadecenoyl-[acp] reductase | H+ + NADH + (2E)-Hexadecenoyl-[acp] -> NAD + Palmitoyl-ACP | cytosol | 1.3.1.9 | BCPNCO_02550 | -
3-oxoacyl-[acyl-carrier-protein] synthase (n-C18:0) | H+ + Malonyl-acyl-carrierprotein- + Palmitoyl-ACP -> CO2 + ACP + 3-Oxooctadecanoyl-[acyl-carrier protein] | cytosol | 2.3.1.179, 2.3.1.41 | BCPNCO_10345 or BCPNCO_18235 or BCPNCO_19560 | -
3-oxoacyl-[acyl-carrier-protein] reductase (n-C18:0) | H+ + NADPH + 3-Oxooctadecanoyl-[acyl-carrier protein] <-> NADP + R-3-Hydroxyoctadecanoyl-acyl-carrierprotein- | cytosol | 1.1.1.100 | BCPNCO_02035 or BCPNCO_13265 | -
3-hydroxyacyl-[acyl-carrier-protein] dehydratase (n-C18:0) | R-3-Hydroxyoctadecanoyl-acyl-carrierprotein- -> H2O + trans-octadec-2-enoyl-[acyl-carrier protein] | cytosol | 4.2.1.59, 4.2.1.58, 4.2.1.60, 4.2.1.61 | BCPNCO_18225 | -
(3R)-3-Hydroxybutanoyl-[acyl-carrier-protein] hydro-lyase | (R)-3-Hydroxyoctanoyl-[acyl-carrier protein] -> H2O + (2E)-Octenoyl-[acp] | cytosol | 2.3.1.85, 2.3.1.86 | BCPNCO_18225 or BCPNCO_18240 or BCPNCO_18245 | -
Octanoyl-[acyl-carrier protein]:malonyl-CoA C-acyltransferase(decarboxylating, oxoacyl- and enoyl-reducing) | H+ + NADH + (2E)-Octenoyl-[acp] -> NAD + Octanoyl-ACP | cytosol | 1.3.1.9 | BCPNCO_02550 or BCPNCO_18240 or BCPNCO_18245 | -
Octanoyl-[acyl-carrier protein]:malonyl-[acyl-carrier-protein] C-acyltransferase (decarboxylating) | H+ + Octanoyl-ACP + Malonyl-acyl-carrierprotein- -> CO2 + 3-oxodecanoyl-acp + ACP | cytosol | 2.3.1.179, 2.3.1.41 | BCPNCO_10345 or BCPNCO_18235 or BCPNCO_18240 or BCPNCO_18245 or BCPNCO_18260 or BCPNCO_19560 | -
(3R)-3-Hydroxydecanoyl-[acyl-carrier-protein]:NADP+ oxidoreductase | H+ + NADPH + 3-oxodecanoyl-acp -> NADP + (R)-3-Hydroxydecanoyl-[acyl-carrier protein] | cytosol | 2.3.1.85, 2.3.1.86 | BCPNCO_02035 or BCPNCO_13265 or BCPNCO_18240 or BCPNCO_18245 | -
(3R)-3-Hydroxybutanoyl-[acyl-carrier-protein] hydro-lyase | (R)-3-Hydroxydecanoyl-[acyl-carrier protein] <-> H2O + (2E)-Decenoyl-[acp] | cytosol | 2.3.1.85, 2.3.1.86 | BCPNCO_18225 or BCPNCO_18240 or BCPNCO_18245 | -
Decanoyl-[acyl-carrier protein]:malonyl-CoA C-acyltransferase(decarboxylating, oxoacyl- and enoyl-reducing) | H+ + NADH + (2E)-Decenoyl-[acp] -> NAD + Decanoyl-ACP | cytosol | 1.3.1.9 | BCPNCO_02550 or BCPNCO_18240 or BCPNCO_18245 | -
Decanoyl-[acyl-carrier protein]:malonyl-[acyl-carrier-protein] C-acyltransferase (decarboxylating) | H+ + Decanoyl-ACP + Malonyl-acyl-carrierprotein- -> CO2 + 3-oxododecanoyl-acp + ACP | cytosol | 2.3.1.179, 2.3.1.41 | BCPNCO_10345 or BCPNCO_18235 or BCPNCO_18240 or BCPNCO_18245 or BCPNCO_18260 or BCPNCO_19560 | -
(3R)-3-Hydroxydodecanoyl-[acyl-carrier-protein]:NADP+ oxidoreductase | NADP + D-3-Hydroxydodecanoyl-[acp] <-> H+ + NADPH + 3-oxododecanoyl-acp | cytosol | 2.3.1.85, 2.3.1.86 | BCPNCO_02035 or BCPNCO_13265 or BCPNCO_18240 or BCPNCO_18245 | -
(3R)-3-Hydroxypalmitoyl-[acyl-carrier-protein] hydro-lyase | HMA <-> H2O + (2E)-Tetradecenoyl-[acp] | cytosol | 2.3.1.85, 2.3.1.86 | BCPNCO_18225 or BCPNCO_18240 or BCPNCO_18245 | -
Tetradecanoyl-[acyl-carrier protein]:malonyl-CoA C-acyltransferase(decarboxylating, oxoacyl- and enoyl-reducing) | H+ + NADH + (2E)-Tetradecenoyl-[acp] -> NAD + Myristoyl-ACP | cytosol | 1.3.1.9 | BCPNCO_02550 or BCPNCO_18240 or BCPNCO_18245 | -
Tetradecanoyl-[acyl-carrier protein]:malonyl-[acyl-carrier-protein] C-acyltransferase (decarboxylating) | H+ + Myristoyl-ACP + Malonyl-acyl-carrierprotein- -> CO2 + 3-oxohexadecanoyl-acp + ACP | cytosol | 2.3.1.179, 2.3.1.41 | BCPNCO_10345 or BCPNCO_18235 or BCPNCO_18240 or BCPNCO_18245 or BCPNCO_18260 or BCPNCO_19560 | -
(3R)-3-Hydroxypalmitoyl-[acyl-carrier-protein]:NADP+ oxidoreductase | NADP + R-3-hydroxypalmitoyl-acyl-carrierprotein- <-> H+ + NADPH + 3-oxohexadecanoyl-acp | cytosol | 2.3.1.85, 2.3.1.86 | BCPNCO_02035 or BCPNCO_13265 or BCPNCO_18240 or BCPNCO_18245 | -
(3R)-3-Hydroxybutanoyl-[acyl-carrier protein]:NADP+ oxidoreductase | NADP + (R)-3-Hydroxybutanoyl-[acyl-carrier protein] <-> H+ + NADPH + Acetoacetyl-ACP | cytosol | 2.3.1.85, 2.3.1.86 | BCPNCO_02035 or BCPNCO_13265 or BCPNCO_18240 or BCPNCO_18245 | -
acyl-[acyl-carrier-protein]:NAD+ oxidoreductase | H+ + NADH + trans-2,3-Dehydroacyl-[acyl-carrier protein] -> NAD + Acyl-[acyl-carrier protein] | cytosol | 1.3.1.9 | BCPNCO_02550 | -
(3R)-3-Hydroxypalmitoyl-[acyl-carrier protein] hydro-lyase | R-3-hydroxypalmitoyl-acyl-carrierprotein- <-> H2O + 2-Hexadecenoyl-[acyl-carrier protein] | cytosol | 4.2.1.59, 4.2.1.58, 4.2.1.60, 4.2.1.61 | BCPNCO_18225 | -
rxn07579 | H+ + NADH + (2E)-Octadecenoyl-[acp] -> NAD + Stearoyl-[acyl-carrier protein] | cytosol | 1.3.1.9 | BCPNCO_02550 | -
3-oxoacyl-[acyl-carrier-protein] synthase (n-C12:1) | H+ + Malonyl-acyl-carrierprotein- + cis-dec-3-enoyl-[acyl-carrier protein] -> CO2 + ACP + 3-oxo-cis-dodec-5-enoyl-[acyl-carrier protein] | cytosol | 2.3.1.179, 2.3.1.41 | BCPNCO_10345 or BCPNCO_18235 or BCPNCO_19560 | -
3-oxoacyl-[acyl-carrier-protein] reductase (n-C12:1) | H+ + NADPH + 3-oxo-cis-dodec-5-enoyl-[acyl-carrier protein] <-> NADP + (R)-3-hydroxy-cis-dodec-5-enoyl-[acyl-carrier protein] | cytosol | 1.1.1.100 | BCPNCO_02035 or BCPNCO_13265 | -
3-hydroxyacyl-[acyl-carrier-protein] dehydratase (n-C12:1) | (R)-3-hydroxy-cis-dodec-5-enoyl-[acyl-carrier protein] -> H2O + trans-3-cis-5-dodecenoyl-[acyl-carrier protein] | cytosol | 4.2.1.59, 4.2.1.58, 4.2.1.60, 4.2.1.61 | BCPNCO_18225 | -
enoyl-[acyl-carrier-protein] reductase (NADH) (n-C12:1) | H+ + NADH + trans-3-cis-5-dodecenoyl-[acyl-carrier protein] <-> NAD + cis-dodec-5-enoyl-[acyl-carrier protein] | cytosol | 1.3.1.9 | BCPNCO_02550 | -
3-oxoacyl-[acyl-carrier-protein] synthase (n-C14:1) | H+ + Malonyl-acyl-carrierprotein- + cis-dodec-5-enoyl-[acyl-carrier protein] -> CO2 + ACP + 3-oxo-cis-myristol-7-eoyl-[acyl-carrier protein] | cytosol | 2.3.1.179, 2.3.1.41 | BCPNCO_10345 or BCPNCO_18235 or BCPNCO_19560 | -
3-oxoacyl-[acyl-carrier-protein] reductase (n-C14:1) | H+ + NADPH + 3-oxo-cis-myristol-7-eoyl-[acyl-carrier protein] <-> NADP + (R)-3-hydroxy-cis-myristol-7-eoyl-[acyl-carrier protein] | cytosol | 1.1.1.100 | BCPNCO_02035 or BCPNCO_13265 | -
3-hydroxyacyl-[acyl-carrier-protein] dehydratase (n-C14:1) | (R)-3-hydroxy-cis-myristol-7-eoyl-[acyl-carrier protein] -> H2O + trans-3-cis-7-myristoleoyl-[acyl-carrier protein] | cytosol | 4.2.1.59, 4.2.1.58, 4.2.1.60, 4.2.1.61 | BCPNCO_18225 | -
enoyl-[acyl-carrier-protein] reductase (NADH) (n-C14:1) | H+ + NADH + trans-3-cis-7-myristoleoyl-[acyl-carrier protein] <-> NAD + Tetradecenoyl-ACP | cytosol | 1.3.1.9 | BCPNCO_02550 | -
3-oxoacyl-[acyl-carrier-protein] synthase (n-C16:1) | H+ + Malonyl-acyl-carrierprotein- + Tetradecenoyl-ACP -> CO2 + ACP + 3-oxo-cis-palm-9-eoyl-[acyl-carrier protein] | cytosol | 2.3.1.179, 2.3.1.41 | BCPNCO_10345 or BCPNCO_18235 or BCPNCO_19560 | -
3-oxoacyl-[acyl-carrier-protein] reductase (n-C16:1) | H+ + NADPH + 3-oxo-cis-palm-9-eoyl-[acyl-carrier protein] <-> NADP + (R)-3-hydroxy-cis-palm-9-eoyl-[acyl-carrier protein] | cytosol | 1.1.1.100 | BCPNCO_02035 or BCPNCO_13265 | -
3-hydroxyacyl-[acyl-carrier-protein] dehydratase (n-C16:1) | (R)-3-hydroxy-cis-palm-9-eoyl-[acyl-carrier protein] -> H2O + trans-3-cis-9-palmitoleoyl-[acyl-carrier protein] | cytosol | 4.2.1.59, 4.2.1.58, 4.2.1.60, 4.2.1.61 | BCPNCO_18225 | -
enoyl-[acyl-carrier-protein] reductase (NADH) (n-C16:1) | H+ + NADH + trans-3-cis-9-palmitoleoyl-[acyl-carrier protein] <-> NAD + Hexadecenoyl-ACP | cytosol | 1.3.1.9 | BCPNCO_02550 | -
3-oxoacyl-[acyl-carrier-protein] synthase (n-C18:1) | H+ + Malonyl-acyl-carrierprotein- + Hexadecenoyl-ACP -> CO2 + ACP + 3-oxo-cis-vacc-11-enoyl-[acyl-carrier protein] | cytosol | 2.3.1.179, 2.3.1.41 | BCPNCO_10345 or BCPNCO_18235 or BCPNCO_19560 | -
3-oxoacyl-[acyl-carrier-protein] reductase (n-C18:1) | H+ + NADPH + 3-oxo-cis-vacc-11-enoyl-[acyl-carrier protein] <-> NADP + (R)-3-hydroxy-cis-vacc-11-enoyl-[acyl-carrier protein] | cytosol | 1.1.1.100 | BCPNCO_02035 or BCPNCO_13265 | -
3-hydroxyacyl-[acyl-carrier-protein] dehydratase (n-C18:1) | (R)-3-hydroxy-cis-vacc-11-enoyl-[acyl-carrier protein] -> H2O + trans-3-cis-11-vacceoyl-[acyl-carrier protein] | cytosol | 4.2.1.59, 4.2.1.58, 4.2.1.60, 4.2.1.61 | BCPNCO_18225 | -
enoyl-[acyl-carrier-protein] reductase (NADH) (n-C18:1) | H+ + NADH + trans-3-cis-11-vacceoyl-[acyl-carrier protein] <-> NAD + Octadecenoyl-ACP | cytosol | 1.3.1.9 | BCPNCO_02550 | -
b-ketoacyl synthetase (Iso-C14:0) | 12 H+ + 8 NADPH + 4 Malonyl-acyl-carrierprotein- + Iso-C6:0 ACP -> 4 H2O + 4 CO2 + 8 NADP + 4 ACP + Iso-C14:0 ACP | cytosol | 2.3.1.179, 2.3.1.41 | BCPNCO_10345 or BCPNCO_18235 or BCPNCO_19560 | -
b-ketoacyl synthetase (Iso-C15:0) | 12 H+ + 8 NADPH + 4 Malonyl-acyl-carrierprotein- + Iso-C7:0 ACP -> 4 H2O + 4 CO2 + 8 NADP + 4 ACP + iso-C15:0 ACP | cytosol | 2.3.1.179, 2.3.1.41 | BCPNCO_10345 or BCPNCO_18235 or BCPNCO_19560 | -
b-ketoacyl synthetase (C15:0) | 15 H+ + 10 NADPH + 5 Malonyl-acyl-carrierprotein- + Fatty Acid (n-C5:0 ACP) -> 5 H2O + 5 CO2 + 10 NADP + 5 ACP + pentadecanoyl-ACP (n-C15:0ACP) | cytosol | 2.3.1.179, 2.3.1.41 | BCPNCO_10345 or BCPNCO_18235 or BCPNCO_19560 | -
b-ketoacyl synthetase (Iso-C16:0) | 15 H+ + 10 NADPH + 5 Malonyl-acyl-carrierprotein- + Iso-C6:0 ACP -> 5 H2O + 5 CO2 + 10 NADP + 5 ACP + Iso-C16:0 ACP | cytosol | 2.3.1.179, 2.3.1.41 | BCPNCO_10345 or BCPNCO_18235 or BCPNCO_19560 | -
b-ketoacyl synthetase (C17:0) | 18 H+ + 12 NADPH + 6 Malonyl-acyl-carrierprotein- + Fatty Acid (n-C5:0 ACP) -> 6 H2O + 6 CO2 + 12 NADP + 6 ACP + heptadecanoyl-ACP (n-C17:0ACP) | cytosol | 2.3.1.179, 2.3.1.41 | BCPNCO_10345 or BCPNCO_18235 or BCPNCO_19560 | -
MALONYL-ACPDECARBOX-RXN | H+ + Malonyl-acyl-carrierprotein- -> CO2 + Acetyl-ACP | cytosol | 2.3.1.179, 2.3.1.41 | BCPNCO_10345 or BCPNCO_18235 or BCPNCO_19560 | -
Acyl-[acyl-carrier-protein]:malonyl-[acyl-carrier-protein] C-acyltransferase (decarboxylating) | H+ + Malonyl-acyl-carrierprotein- + Acetyl-ACP -> CO2 + Acetoacetyl-ACP + ACP | cytosol | 2.3.1.179, 2.3.1.41 | BCPNCO_10345 or BCPNCO_18235 or BCPNCO_18240 or BCPNCO_18245 or BCPNCO_18260 or BCPNCO_19560 | -